Glutathione metabolism in Bacteroides vulgatus ERR2230095
Subsystem of AGORA2 Bacteroides vulgatus ERR2230095, a genome-scale metabolic model of Bacteroides vulgatus ERR2230095, version 2.01. It holds 3 reactions and 7 genes.

1. Alanyl Aminopeptidase (Cys-Gly), EC 3.4.11.1, 3.4.11.2, 3.4.11.23, 3.4.13.-, 3.4.13.18
   L-cysteinylglycine + H2O → L-cysteine + Glycine  (cytosol)
   Genes: (ERR2230095.contigs.RAST.CDS.4464 or ERR2230095.contigs.RAST.CDS.1244) or ERR2230095.contigs.RAST.CDS.3597 or (ERR2230095.contigs.RAST.CDS.421 or ERR2230095.contigs.RAST.CDS.3586) or ERR2230095.contigs.RAST.CDS.1987 or ERR2230095.contigs.RAST.CDS.1987

2. Gamma-Glutamylcysteine Synthetase, EC 6.3.2.2
   ATP + L-cysteine + L-glutamate → ADP + gamma-L-Glutamyl-L-cysteine + H+ + phosphate  (cytosol)
   Genes: ERR2230095.contigs.RAST.CDS.4039

3. Glutathione Synthetase, EC 6.3.2.3
   ATP + gamma-L-Glutamyl-L-cysteine + Glycine → ADP + Reduced glutathione + H+ + phosphate  (cytosol)
   Genes: ERR2230095.contigs.RAST.CDS.4039